modelPP_Insulin (edkerk/pcSecYeastSpecies): Reactions with no subsystem (part 63 of 115)
Organism: Komagataella phaffii GS115
18082 reactions and 849 genes.

12884. PAS_chr3_0053_OG_EROG_Pmt2p_Pmt5p_Pmt1p_Pmt6p_Pmt4p_complex ER O-glycosylation
   Dolichyl phosphate D-mannose + PAS_chr3_0053 → Dolichyl phosphate + PAS_chr3_0053_OG_M1  (endoplasmic reticulum)

12885. PAS_chr3_0053_OG_M1_ERNG_NG_OSTC_complex ER N-glycosylation
   (Glc)3(GlcNAc)2(Man)9(PP-Dol)1 + PAS_chr3_0053_OG_M1 → Dolichyl phosphate + PAS_chr3_0053_OG_M1_G3M9  (endoplasmic reticulum)

12886. PAS_chr3_0053_OG_M1_ERNG_FLI_NG_Cwh41p_complex ER Glycan trimming I
   H2O + PAS_chr3_0053_OG_M1_G3M9 → D-Glucose + PAS_chr3_0053_OG_M1_G2M9  (endoplasmic reticulum)

12887. PAS_chr3_0053_OG_M1_ERNG_FLII_NG_Rot2p_complex ER Glycan trimming II
   H2O + PAS_chr3_0053_OG_M1_G2M9 → D-Glucose + PAS_chr3_0053_OG_M1_G1M9  (endoplasmic reticulum)

12888. PAS_chr3_0053_OG_M1_ERNG_FLIII_NG_Rot2p_complex ER Glycan trimming III
   H2O + PAS_chr3_0053_OG_M1_G1M9 → D-Glucose + PAS_chr3_0053_OG_M1_M9  (endoplasmic reticulum)

12889. PAS_chr3_0053_OG_M1_ERNG_FLIV_NG_Mns1p_complex ER demanosylation I
   H2O + PAS_chr3_0053_OG_M1_M9 → D-Mannose + PAS_chr3_0053_OG_M1_M8  (endoplasmic reticulum)

12890. PAS_chr3_0053_OG_M1_M8_s_COPII_normal_ERGL1A_sec_Sec12p_Sar1p_Sec23p_Sec24p_Erv29p_Bet1p_Bos1p_complex Pre budding complex forming for soluble proteins
   H2O + GTP + PAS_chr3_0053_OG_M1_M8 → Phosphate + H+ + GDP + PAS_chr3_0053_OG_M1_M8_COP_coated  (endoplasmic reticulum)

12891. PAS_chr3_0053_OG_M1_M8_s_COPII_normal_ERGL1A_sec_Sec12p_Sar1p_Shl23p_Lst1p_Erv29p_Bet1p_Bos1p_complex Pre budding complex forming for soluble proteins
   H2O + GTP + PAS_chr3_0053_OG_M1_M8 → Phosphate + H+ + GDP + PAS_chr3_0053_OG_M1_M8_COP_coated  (endoplasmic reticulum)

12892. PAS chr3 0053 OG M1 M9 ERAD misfold sec Kar2p complex
   8 ATP + 8 H2O + PAS_chr3_0053_OG_M1_M9 → 8 ADP + 8 Phosphate + 8 H+ + PAS_chr3_0053_OG_M1_M9_misf  (endoplasmic reticulum)

12893. PAS chr3 0053 OG M1 M9 ERAD2B
   PAS_chr3_0053_OG_M1_M9_misf → PAS_chr3_0053_OG_M1_M9_misf_G1  (endoplasmic reticulum)

12894. PAS_chr3_0053_OG_M1_M9_ER demanosylation_s_ERAD3A_sec_Mns1p_complex
   H2O + PAS_chr3_0053_OG_M1_M9_misf_G1 → D-Mannose + PAS_chr3_0053_OG_M1_M9_misf_G2  (endoplasmic reticulum)

12895. PAS_chr3_0053_OG_M1_M9_ERNG_FL_NG_Htm1p_Pdi1P complex ER demanosylation
   H2O + PAS_chr3_0053_OG_M1_M9_misf_G2 → D-Mannose + PAS_chr3_0053_OG_M1_M9_misf_G3  (endoplasmic reticulum)

12896. PAS chr3 0053 OG M1 M9 GPImisfoldII
   PAS_chr3_0053_OG_M1_M9_misf_G3 → PAS_chr3_0053_OG_M1_M9_misf_G4  (endoplasmic reticulum)

12897. PAS_chr3_0053_OG_M1_M9_Survaliancecplx formation of misfoled protein_Yos9p_Hrd3p_Hrd1p_Usa1p_Der1p
   PAS_chr3_0053_OG_M1_M9_misf_G4 → PAS_chr3_0053_OG_M1_M9_misf_G5  (endoplasmic reticulum)

12898. PAS chr3 0053 OG M1 M9 cycle accumulation
   PAS_chr3_0053_OG_M1_M9_misf → PAS_chr3_0053_OG_M1_M9_misf2  (endoplasmic reticulum)

12899. PAS chr3 0053 OG M1 M9 cycle accumulation sec acc kar2p complex
   80 ATP + 80 H2O + PAS_chr3_0053_OG_M1_M9_misf2 → 80 ADP + 80 Phosphate + 80 H+ + PAS_chr3_0053_OG_M1_M9_misfolding_acc  (endoplasmic reticulum)

12900. PAS_chr3_0062 folding into c
   PAS_chr3_0062_peptide → PAS_chr3_0062_folding  (cytoplasm)

12901. PAS_chr3_0062 Misfolding
   PAS_chr3_0062_folding → PAS_chr3_0062_misfolding  (cytoplasm)

12902. PAS_chr3_0062 Misfolding
   PAS_chr3_0062_misfolding → PAS_chr3_0062_subunit  (cytoplasm)

12903. r_PAS_chr3_0062_subunit_degradation
   416 H2O + 416 ATP + PAS_chr3_0062_subunit → 416 H+ + 416 Phosphate + 5 L-Glutamine + 15 L-Glutamate + 416 ADP + 9 L-Methionine + 20 L-Serine + 34 L-Alanine + 25 L-Aspartate + 16 Glycine + 19 L-Asparagine + 19 L-Arginine + 8 L-Phenylalanine + 18 L-Lysine + 5 L-Tyrosine + 19 L-Threonine + 6 L-Cysteine + 29 L-Leucine + 6 L-Histidine + 24 L-Valine + 10 L-Proline + 34 L-Isoleucine  (cytoplasm)

12904. PAS_chr3_0072_Post_translation_PSTA_sec_RAC_complex
   PAS_chr3_0072_peptide → PAS_chr3_0072_translocate_1  (cytoplasm)

12905. PAS_chr3_0072_Post_translation_PSTA_sec_Ssa1_Ydj1_Snl1_complex
   H2O + ATP + PAS_chr3_0072_translocate_1 → H+ + Phosphate + ADP + PAS_chr3_0072_translocate_2  (cytoplasm)

12906. PAS_chr3_0072_Post_translation_PSTA_sec_SEC61SEC63C_complex
   PAS_chr3_0072_translocate_2 → PAS_chr3_0072_translocate_3  (cytoplasm)

12907. PAS_chr3_0073_Post_translation_PSTA_sec_RAC_complex
   PAS_chr3_0073_peptide → PAS_chr3_0073_translocate_1  (cytoplasm)

12908. PAS_chr3_0073_Post_translation_PSTA_sec_Ssa1_Ydj1_Snl1_complex
   H2O + ATP + PAS_chr3_0073_translocate_1 → H+ + Phosphate + ADP + PAS_chr3_0073_translocate_2  (cytoplasm)

12909. PAS_chr3_0073_Post_translation_PSTA_sec_SEC61SEC63C_complex
   PAS_chr3_0073_translocate_2 → PAS_chr3_0073_translocate_3  (cytoplasm)

12910. PAS_chr3_0073_OG_EROG_Pmt2p_Pmt5p_Pmt1p_Pmt6p_Pmt4p_complex ER O-glycosylation
   Dolichyl phosphate D-mannose + PAS_chr3_0073 → Dolichyl phosphate + PAS_chr3_0073_OG_M1  (endoplasmic reticulum)

12911. PAS chr3 0073 OG M1 ERAD misfold sec Kar2p complex
   18 ATP + 18 H2O + PAS_chr3_0073_OG_M1 → 18 ADP + 18 Phosphate + 18 H+ + PAS_chr3_0073_OG_M1_misf  (endoplasmic reticulum)

12912. PAS chr3 0073 OG M1 ERAD2B
   PAS_chr3_0073_OG_M1_misf → PAS_chr3_0073_OG_M1_misf_G1  (endoplasmic reticulum)

12913. PAS_chr3_0073_OG_M1_ER no real function3
   PAS_chr3_0073_OG_M1_misf_G1 → PAS_chr3_0073_OG_M1_misf_G2  (endoplasmic reticulum)

12914. PAS_chr3_0073_OG_M1_ER no real function4
   PAS_chr3_0073_OG_M1_misf_G2 → PAS_chr3_0073_OG_M1_misf_G3  (endoplasmic reticulum)

12915. PAS chr3 0073 OG M1 GPImisfoldII
   PAS_chr3_0073_OG_M1_misf_G3 → PAS_chr3_0073_OG_M1_misf_G4  (endoplasmic reticulum)

12916. PAS chr3 0073 OG M1 sec Ubc6p Ubc7p Hrd1p Hrd3p Der1p complex
   PAS_chr3_0073_OG_M1_misf_G4 → PAS_chr3_0073_OG_M1_misf_G5  (endoplasmic reticulum)

12917. PAS chr3 0073 OG M1 ERADM2 sec Ubc6p Ubc7p Doa10p complex
   PAS_chr3_0073_OG_M1_misf_G4 → PAS_chr3_0073_OG_M1_misf_G5  (endoplasmic reticulum)

12918. PAS chr3 0073 OG M1 cycle accumulation
   PAS_chr3_0073_OG_M1_misf → PAS_chr3_0073_OG_M1_misf2  (endoplasmic reticulum)

12919. PAS chr3 0073 OG M1 cycle accumulation sec acc kar2p complex
   180 ATP + 180 H2O + PAS_chr3_0073_OG_M1_misf2 → 180 ADP + 180 Phosphate + 180 H+ + PAS_chr3_0073_OG_M1_misfolding_acc  (endoplasmic reticulum)

12920. PAS_chr3_0073_OG_M1_COPII_TransM_ERGL1B_sec_Sec12p_Sar1p_Sec23p_Sec24p_Bet1p_Bos1p_complex Pre budding complex forming for soluble proteins
   H2O + GTP + PAS_chr3_0073_OG_M1 → Phosphate + H+ + GDP + PAS_chr3_0073_OG_M1_COP_coated  (endoplasmic reticulum)

12921. PAS_chr3_0073_OG_M1_COPII_TransM_ERGL1B_sec_Sec12p_Sar1p_Shl23p_Lst1p_Bet1p_Bos1p_complex Pre budding complex forming for soluble proteins
   H2O + GTP + PAS_chr3_0073_OG_M1 → Phosphate + H+ + GDP + PAS_chr3_0073_OG_M1_COP_coated  (endoplasmic reticulum)

12922. PAS_chr3_0082 folding into c
   PAS_chr3_0082_peptide → PAS_chr3_0082_folding  (cytoplasm)

12923. PAS_chr3_0082 Misfolding
   PAS_chr3_0082_folding → PAS_chr3_0082_misfolding  (cytoplasm)

12924. PAS_chr3_0082 Misfolding
   PAS_chr3_0082_misfolding → PAS_chr3_0082_subunit  (cytoplasm)

12925. r_PAS_chr3_0082_subunit_degradation
   566 H2O + 566 ATP + PAS_chr3_0082_subunit → 566 H+ + 566 Phosphate + 11 L-Glutamine + 26 L-Glutamate + 566 ADP + 4 L-Methionine + 29 L-Serine + 56 L-Alanine + 29 L-Aspartate + 38 Glycine + 19 L-Asparagine + 12 L-Arginine + 5 L-Tryptophan + 13 L-Phenylalanine + 34 L-Lysine + 14 L-Tyrosine + 21 L-Threonine + 37 L-Leucine + 7 L-Histidine + 31 L-Valine + 19 L-Proline + 32 L-Isoleucine  (cytoplasm)

12926. PAS_chr3_0085 folding into c
   PAS_chr3_0085_peptide → PAS_chr3_0085_folding  (cytoplasm)

12927. PAS_chr3_0085 Misfolding
   PAS_chr3_0085_folding → PAS_chr3_0085_misfolding  (cytoplasm)

12928. PAS_chr3_0085 Misfolding
   PAS_chr3_0085_misfolding → PAS_chr3_0085_subunit  (cytoplasm)

12929. r_PAS_chr3_0085_subunit_degradation
   731 H2O + 731 ATP + PAS_chr3_0085_subunit → 731 H+ + 731 Phosphate + 14 L-Glutamine + 42 L-Glutamate + 731 ADP + 18 L-Methionine + 37 L-Serine + 51 L-Alanine + 25 L-Aspartate + 42 Glycine + 22 L-Asparagine + 22 L-Arginine + L-Tryptophan + 18 L-Phenylalanine + 38 L-Lysine + 15 L-Tyrosine + 33 L-Threonine + 5 L-Cysteine + 53 L-Leucine + 17 L-Histidine + 43 L-Valine + 25 L-Proline + 43 L-Isoleucine  (cytoplasm)

12930. PAS_chr3_0095 folding into c
   PAS_chr3_0095_peptide → PAS_chr3_0095_folding  (cytoplasm)

12931. PAS_chr3_0095 Misfolding
   PAS_chr3_0095_folding → PAS_chr3_0095_misfolding  (cytoplasm)

12932. PAS_chr3_0095 Misfolding
   PAS_chr3_0095_misfolding → PAS_chr3_0095_subunit  (cytoplasm)

12933. r_PAS_chr3_0095_subunit_degradation
   787 H2O + 787 ATP + PAS_chr3_0095_subunit → 787 H+ + 787 Phosphate + 25 L-Glutamine + 34 L-Glutamate + 787 ADP + 18 L-Methionine + 48 L-Serine + 32 L-Alanine + 34 L-Aspartate + 41 Glycine + 38 L-Asparagine + 18 L-Arginine + 5 L-Tryptophan + 28 L-Phenylalanine + 29 L-Lysine + 27 L-Tyrosine + 33 L-Threonine + 6 L-Cysteine + 54 L-Leucine + 19 L-Histidine + 45 L-Valine + 25 L-Proline + 48 L-Isoleucine  (cytoplasm)

12934. PAS_chr3_0099_Post_translation_PSTA_sec_RAC_complex
   PAS_chr3_0099_peptide → PAS_chr3_0099_translocate_1  (cytoplasm)

12935. PAS_chr3_0099_Post_translation_PSTA_sec_Ssa1_Ydj1_Snl1_complex
   H2O + ATP + PAS_chr3_0099_translocate_1 → H+ + Phosphate + ADP + PAS_chr3_0099_translocate_2  (cytoplasm)

12936. PAS_chr3_0099_Post_translation_PSTA_sec_SEC61SEC63C_complex
   PAS_chr3_0099_translocate_2 → PAS_chr3_0099_translocate_3  (cytoplasm)

12937. PAS_chr3_0099_OG_EROG_Pmt2p_Pmt5p_Pmt1p_Pmt6p_Pmt4p_complex ER O-glycosylation
   2 Dolichyl phosphate D-mannose + PAS_chr3_0099 → 2 Dolichyl phosphate + PAS_chr3_0099_OG_M1  (endoplasmic reticulum)

12938. PAS chr3 0099 OG M1 ERAD misfold sec Kar2p complex
   10 ATP + 10 H2O + PAS_chr3_0099_OG_M1 → 10 ADP + 10 Phosphate + 10 H+ + PAS_chr3_0099_OG_M1_misf  (endoplasmic reticulum)

12939. PAS chr3 0099 OG M1 ERAD2B
   PAS_chr3_0099_OG_M1_misf → PAS_chr3_0099_OG_M1_misf_G1  (endoplasmic reticulum)

12940. PAS_chr3_0099_OG_M1_ER no real function3
   PAS_chr3_0099_OG_M1_misf_G1 → PAS_chr3_0099_OG_M1_misf_G2  (endoplasmic reticulum)

12941. PAS_chr3_0099_OG_M1_ER no real function4
   PAS_chr3_0099_OG_M1_misf_G2 → PAS_chr3_0099_OG_M1_misf_G3  (endoplasmic reticulum)

12942. PAS chr3 0099 OG M1 GPImisfoldII
   PAS_chr3_0099_OG_M1_misf_G3 → PAS_chr3_0099_OG_M1_misf_G4  (endoplasmic reticulum)

12943. PAS_chr3_0099_OG_M1_Survaliancecplx formation of misfoled protein_Yos9p_Hrd3p_Hrd1p_Usa1p_Der1p
   PAS_chr3_0099_OG_M1_misf_G4 → PAS_chr3_0099_OG_M1_misf_G5  (endoplasmic reticulum)

12944. PAS chr3 0099 OG M1 cycle accumulation
   PAS_chr3_0099_OG_M1_misf → PAS_chr3_0099_OG_M1_misf2  (endoplasmic reticulum)

12945. PAS chr3 0099 OG M1 cycle accumulation sec acc kar2p complex
   100 ATP + 100 H2O + PAS_chr3_0099_OG_M1_misf2 → 100 ADP + 100 Phosphate + 100 H+ + PAS_chr3_0099_OG_M1_misfolding_acc  (endoplasmic reticulum)

12946. PAS_chr3_0099_OG_M1_COPII_TransM_ERGL1B_sec_Sec12p_Sar1p_Sec23p_Sec24p_Bet1p_Bos1p_complex Pre budding complex forming for soluble proteins
   H2O + GTP + PAS_chr3_0099_OG_M1 → Phosphate + H+ + GDP + PAS_chr3_0099_OG_M1_COP_coated  (endoplasmic reticulum)

12947. PAS_chr3_0099_OG_M1_COPII_TransM_ERGL1B_sec_Sec12p_Sar1p_Shl23p_Lst1p_Bet1p_Bos1p_complex Pre budding complex forming for soluble proteins
   H2O + GTP + PAS_chr3_0099_OG_M1 → Phosphate + H+ + GDP + PAS_chr3_0099_OG_M1_COP_coated  (endoplasmic reticulum)

12948. PAS_chr3_0107_Post_translation_PSTA_sec_RAC_complex
   PAS_chr3_0107_peptide → PAS_chr3_0107_translocate_1  (cytoplasm)

12949. PAS_chr3_0107_Post_translation_PSTA_sec_Ssa1_Ydj1_Snl1_complex
   H2O + ATP + PAS_chr3_0107_translocate_1 → H+ + Phosphate + ADP + PAS_chr3_0107_translocate_2  (cytoplasm)

12950. PAS_chr3_0107_Post_translation_PSTA_sec_SEC61SEC63C_complex
   PAS_chr3_0107_translocate_2 → PAS_chr3_0107_translocate_3  (cytoplasm)

12951. PAS_chr3_0107_OG_EROG_Pmt2p_Pmt5p_Pmt1p_Pmt6p_Pmt4p_complex ER O-glycosylation
   Dolichyl phosphate D-mannose + PAS_chr3_0107 → Dolichyl phosphate + PAS_chr3_0107_OG_M1  (endoplasmic reticulum)

12952. PAS chr3 0107 OG M1 ERAD misfold sec Kar2p complex
   12 ATP + 12 H2O + PAS_chr3_0107_OG_M1 → 12 ADP + 12 Phosphate + 12 H+ + PAS_chr3_0107_OG_M1_misf  (endoplasmic reticulum)

12953. PAS chr3 0107 OG M1 ERAD2B
   PAS_chr3_0107_OG_M1_misf → PAS_chr3_0107_OG_M1_misf_G1  (endoplasmic reticulum)

12954. PAS_chr3_0107_OG_M1_ER no real function3
   PAS_chr3_0107_OG_M1_misf_G1 → PAS_chr3_0107_OG_M1_misf_G2  (endoplasmic reticulum)

12955. PAS_chr3_0107_OG_M1_ER no real function4
   PAS_chr3_0107_OG_M1_misf_G2 → PAS_chr3_0107_OG_M1_misf_G3  (endoplasmic reticulum)

12956. PAS chr3 0107 OG M1 GPImisfoldII
   PAS_chr3_0107_OG_M1_misf_G3 → PAS_chr3_0107_OG_M1_misf_G4  (endoplasmic reticulum)

12957. PAS chr3 0107 OG M1 sec Ubc6p Ubc7p Hrd1p Hrd3p Der1p complex
   PAS_chr3_0107_OG_M1_misf_G4 → PAS_chr3_0107_OG_M1_misf_G5  (endoplasmic reticulum)

12958. PAS chr3 0107 OG M1 ERADM2 sec Ubc6p Ubc7p Doa10p complex
   PAS_chr3_0107_OG_M1_misf_G4 → PAS_chr3_0107_OG_M1_misf_G5  (endoplasmic reticulum)

12959. PAS chr3 0107 OG M1 cycle accumulation
   PAS_chr3_0107_OG_M1_misf → PAS_chr3_0107_OG_M1_misf2  (endoplasmic reticulum)

12960. PAS chr3 0107 OG M1 cycle accumulation sec acc kar2p complex
   120 ATP + 120 H2O + PAS_chr3_0107_OG_M1_misf2 → 120 ADP + 120 Phosphate + 120 H+ + PAS_chr3_0107_OG_M1_misfolding_acc  (endoplasmic reticulum)

12961. PAS_chr3_0107_OG_M1_COPII_TransM_ERGL1B_sec_Sec12p_Sar1p_Sec23p_Sec24p_Bet1p_Bos1p_complex Pre budding complex forming for soluble proteins
   H2O + GTP + PAS_chr3_0107_OG_M1 → Phosphate + H+ + GDP + PAS_chr3_0107_OG_M1_COP_coated  (endoplasmic reticulum)

12962. PAS_chr3_0107_OG_M1_COPII_TransM_ERGL1B_sec_Sec12p_Sar1p_Shl23p_Lst1p_Bet1p_Bos1p_complex Pre budding complex forming for soluble proteins
   H2O + GTP + PAS_chr3_0107_OG_M1 → Phosphate + H+ + GDP + PAS_chr3_0107_OG_M1_COP_coated  (endoplasmic reticulum)

12963. PAS_chr3_0124_Post_translation_PSTA_sec_RAC_complex
   PAS_chr3_0124_peptide → PAS_chr3_0124_translocate_1  (cytoplasm)

12964. PAS_chr3_0124_Post_translation_PSTA_sec_Ssa1_Ydj1_Snl1_complex
   H2O + ATP + PAS_chr3_0124_translocate_1 → H+ + Phosphate + ADP + PAS_chr3_0124_translocate_2  (cytoplasm)

12965. PAS_chr3_0124_Post_translation_PSTA_sec_SEC61SEC63C_complex
   PAS_chr3_0124_translocate_2 → PAS_chr3_0124_translocate_3  (cytoplasm)

12966. PAS_chr3_0124_OG_EROG_Pmt2p_Pmt5p_Pmt1p_Pmt6p_Pmt4p_complex ER O-glycosylation
   Dolichyl phosphate D-mannose + PAS_chr3_0124 → Dolichyl phosphate + PAS_chr3_0124_OG_M1  (endoplasmic reticulum)

12967. PAS_chr3_0124_OG_M1_ERNG_NG_OSTC_complex ER N-glycosylation
   2 (Glc)3(GlcNAc)2(Man)9(PP-Dol)1 + PAS_chr3_0124_OG_M1 → 2 Dolichyl phosphate + PAS_chr3_0124_OG_M1_G3M9  (endoplasmic reticulum)

12968. PAS_chr3_0124_OG_M1_ERNG_FLI_NG_Cwh41p_complex ER Glycan trimming I
   2 H2O + PAS_chr3_0124_OG_M1_G3M9 → 2 D-Glucose + PAS_chr3_0124_OG_M1_G2M9  (endoplasmic reticulum)

12969. PAS_chr3_0124_OG_M1_ERNG_FLII_NG_Rot2p_complex ER Glycan trimming II
   2 H2O + PAS_chr3_0124_OG_M1_G2M9 → 2 D-Glucose + PAS_chr3_0124_OG_M1_G1M9  (endoplasmic reticulum)

12970. PAS_chr3_0124_OG_M1_ERNG_FLIII_NG_Rot2p_complex ER Glycan trimming III
   2 H2O + PAS_chr3_0124_OG_M1_G1M9 → 2 D-Glucose + PAS_chr3_0124_OG_M1_M9  (endoplasmic reticulum)

12971. PAS_chr3_0124_OG_M1_ERNG_FLIV_NG_Mns1p_complex ER demanosylation I
   2 H2O + PAS_chr3_0124_OG_M1_M9 → 2 D-Mannose + PAS_chr3_0124_OG_M1_M8  (endoplasmic reticulum)

12972. PAS_chr3_0124_OG_M1_M8_COPII_TransM_ERGL1B_sec_Sec12p_Sar1p_Sec23p_Sec24p_Bet1p_Bos1p_complex Pre budding complex forming for soluble proteins
   H2O + GTP + PAS_chr3_0124_OG_M1_M8 → Phosphate + H+ + GDP + PAS_chr3_0124_OG_M1_M8_COP_coated  (endoplasmic reticulum)

12973. PAS_chr3_0124_OG_M1_M8_COPII_TransM_ERGL1B_sec_Sec12p_Sar1p_Shl23p_Lst1p_Bet1p_Bos1p_complex Pre budding complex forming for soluble proteins
   H2O + GTP + PAS_chr3_0124_OG_M1_M8 → Phosphate + H+ + GDP + PAS_chr3_0124_OG_M1_M8_COP_coated  (endoplasmic reticulum)

12974. PAS chr3 0124 OG M1 M9 ERAD misfold sec Kar2p complex
   12 ATP + 12 H2O + PAS_chr3_0124_OG_M1_M9 → 12 ADP + 12 Phosphate + 12 H+ + PAS_chr3_0124_OG_M1_M9_misf  (endoplasmic reticulum)

12975. PAS chr3 0124 OG M1 M9 ERAD2B
   PAS_chr3_0124_OG_M1_M9_misf → PAS_chr3_0124_OG_M1_M9_misf_G1  (endoplasmic reticulum)

12976. PAS_chr3_0124_OG_M1_M9_ER demanosylation_s_ERAD3A_sec_Mns1p_complex
   2 H2O + PAS_chr3_0124_OG_M1_M9_misf_G1 → 2 D-Mannose + PAS_chr3_0124_OG_M1_M9_misf_G2  (endoplasmic reticulum)

12977. PAS_chr3_0124_OG_M1_M9_ERNG_FL_NG_Htm1p_Pdi1P complex ER demanosylation
   2 H2O + PAS_chr3_0124_OG_M1_M9_misf_G2 → 2 D-Mannose + PAS_chr3_0124_OG_M1_M9_misf_G3  (endoplasmic reticulum)

12978. PAS chr3 0124 OG M1 M9 GPImisfoldII
   PAS_chr3_0124_OG_M1_M9_misf_G3 → PAS_chr3_0124_OG_M1_M9_misf_G4  (endoplasmic reticulum)

12979. PAS chr3 0124 OG M1 M9 sec Ubc6p Ubc7p Hrd1p Hrd3p Der1p complex
   PAS_chr3_0124_OG_M1_M9_misf_G4 → PAS_chr3_0124_OG_M1_M9_misf_G5  (endoplasmic reticulum)

12980. PAS chr3 0124 OG M1 M9 ERADM2 sec Ubc6p Ubc7p Doa10p complex
   PAS_chr3_0124_OG_M1_M9_misf_G4 → PAS_chr3_0124_OG_M1_M9_misf_G5  (endoplasmic reticulum)

12981. PAS chr3 0124 OG M1 M9 cycle accumulation
   PAS_chr3_0124_OG_M1_M9_misf → PAS_chr3_0124_OG_M1_M9_misf2  (endoplasmic reticulum)

12982. PAS chr3 0124 OG M1 M9 cycle accumulation sec acc kar2p complex
   120 ATP + 120 H2O + PAS_chr3_0124_OG_M1_M9_misf2 → 120 ADP + 120 Phosphate + 120 H+ + PAS_chr3_0124_OG_M1_M9_misfolding_acc  (endoplasmic reticulum)

12983. PAS_chr3_0144 folding into c
   PAS_chr3_0144_peptide → PAS_chr3_0144_folding  (cytoplasm)

12984. PAS_chr3_0144 Misfolding
   PAS_chr3_0144_folding → PAS_chr3_0144_misfolding  (cytoplasm)

12985. PAS_chr3_0144 Misfolding
   PAS_chr3_0144_misfolding → PAS_chr3_0144_subunit  (cytoplasm)

12986. r_PAS_chr3_0144_subunit_degradation
   765 H2O + 765 ATP + PAS_chr3_0144_subunit → 765 H+ + 765 Phosphate + 26 L-Glutamine + 40 L-Glutamate + 765 ADP + 13 L-Methionine + 31 L-Serine + 43 L-Alanine + 36 L-Aspartate + 29 Glycine + 32 L-Asparagine + 26 L-Arginine + 4 L-Tryptophan + 27 L-Phenylalanine + 39 L-Lysine + 17 L-Tyrosine + 41 L-Threonine + 9 L-Cysteine + 59 L-Leucine + 8 L-Histidine + 35 L-Valine + 32 L-Proline + 43 L-Isoleucine  (cytoplasm)

12987. PAS_chr3_0156 folding into c
   PAS_chr3_0156_peptide → PAS_chr3_0156_folding  (cytoplasm)

12988. PAS_chr3_0156 Misfolding
   PAS_chr3_0156_folding → PAS_chr3_0156_misfolding  (cytoplasm)

12989. PAS_chr3_0156 Misfolding
   PAS_chr3_0156_misfolding → PAS_chr3_0156_subunit  (cytoplasm)

12990. r_PAS_chr3_0156_subunit_degradation
   315 H2O + 315 ATP + PAS_chr3_0156_subunit → 315 H+ + 315 Phosphate + 7 L-Glutamine + 12 L-Glutamate + 315 ADP + 5 L-Methionine + 17 L-Serine + 16 L-Alanine + 13 L-Aspartate + 17 Glycine + 7 L-Asparagine + 11 L-Arginine + 3 L-Tryptophan + 7 L-Phenylalanine + 15 L-Lysine + 4 L-Tyrosine + 13 L-Threonine + 2 L-Cysteine + 29 L-Leucine + 6 L-Histidine + 23 L-Valine + 15 L-Proline + 22 L-Isoleucine  (cytoplasm)

12991. PAS_chr3_0165 folding into c
   PAS_chr3_0165_peptide → PAS_chr3_0165_folding  (cytoplasm)

12992. PAS_chr3_0165 Misfolding
   PAS_chr3_0165_folding → PAS_chr3_0165_misfolding  (cytoplasm)

12993. PAS_chr3_0165 Misfolding
   PAS_chr3_0165_misfolding → PAS_chr3_0165_subunit  (cytoplasm)

12994. r_PAS_chr3_0165_subunit_degradation
   529 H2O + 529 ATP + PAS_chr3_0165_subunit → 529 H+ + 529 Phosphate + 21 L-Glutamine + 22 L-Glutamate + 529 ADP + 10 L-Methionine + 29 L-Serine + 24 L-Alanine + 36 L-Aspartate + 22 Glycine + 7 L-Asparagine + 13 L-Arginine + 2 L-Tryptophan + 34 L-Phenylalanine + 37 L-Lysine + 11 L-Tyrosine + 27 L-Threonine + 3 L-Cysteine + 28 L-Leucine + 11 L-Histidine + 24 L-Valine + 21 L-Proline + 26 L-Isoleucine  (cytoplasm)

12995. PAS_chr3_0166 folding into c
   PAS_chr3_0166_peptide → PAS_chr3_0166_folding  (cytoplasm)

12996. PAS_chr3_0166 Misfolding
   PAS_chr3_0166_folding → PAS_chr3_0166_misfolding  (cytoplasm)

12997. PAS_chr3_0166 Misfolding
   PAS_chr3_0166_misfolding → PAS_chr3_0166_subunit  (cytoplasm)

12998. r_PAS_chr3_0166_subunit_degradation
   854 H2O + 854 ATP + PAS_chr3_0166_subunit → 854 H+ + 854 Phosphate + 28 L-Glutamine + 46 L-Glutamate + 854 ADP + 19 L-Methionine + 37 L-Serine + 47 L-Alanine + 37 L-Aspartate + 41 Glycine + 26 L-Asparagine + 30 L-Arginine + 7 L-Tryptophan + 33 L-Phenylalanine + 51 L-Lysine + 27 L-Tyrosine + 32 L-Threonine + 2 L-Cysteine + 77 L-Leucine + 13 L-Histidine + 38 L-Valine + 26 L-Proline + 41 L-Isoleucine  (cytoplasm)

12999. PAS_chr3_0167 folding into c
   PAS_chr3_0167_peptide → PAS_chr3_0167_folding  (cytoplasm)

13000. PAS_chr3_0167 Misfolding
   PAS_chr3_0167_folding → PAS_chr3_0167_misfolding  (cytoplasm)

13001. PAS_chr3_0167 Misfolding
   PAS_chr3_0167_misfolding → PAS_chr3_0167_subunit  (cytoplasm)

13002. r_PAS_chr3_0167_subunit_degradation
   267 H2O + 267 ATP + PAS_chr3_0167_subunit → 267 H+ + 267 Phosphate + 7 L-Glutamine + 17 L-Glutamate + 267 ADP + 9 L-Methionine + 10 L-Serine + 16 L-Alanine + 15 L-Aspartate + 14 Glycine + 7 L-Asparagine + 15 L-Arginine + 4 L-Phenylalanine + 9 L-Lysine + 5 L-Tyrosine + 14 L-Threonine + 5 L-Cysteine + 21 L-Leucine + 4 L-Histidine + 13 L-Valine + 9 L-Proline + 13 L-Isoleucine  (cytoplasm)

13003. PAS_chr3_0177_Post_translation_PSTA_sec_RAC_complex
   PAS_chr3_0177_peptide → PAS_chr3_0177_translocate_1  (cytoplasm)

13004. PAS_chr3_0177_Post_translation_PSTA_sec_Ssa1_Ydj1_Snl1_complex
   H2O + ATP + PAS_chr3_0177_translocate_1 → H+ + Phosphate + ADP + PAS_chr3_0177_translocate_2  (cytoplasm)

13005. PAS_chr3_0177_Post_translation_PSTA_sec_SEC61SEC63C_complex
   PAS_chr3_0177_translocate_2 → PAS_chr3_0177_translocate_3  (cytoplasm)

13006. PAS_chr3_0184 signal peptide recognition
   PAS_chr3_0184_peptide → PAS_chr3_0184_translocate_1  (cytoplasm)

13007. PAS_chr3_0184 signal peptide recognition
   PAS_chr3_0184_translocate_1 → PAS_chr3_0184_translocate_2  (cytoplasm)

13008. Biding of PAS_chr3_0184-SRPC-SRC to the translocator SEC61C SRCPC and SRC dissociation
   2 H2O + 2 GTP + PAS_chr3_0184_translocate_2 → H+ + 2 Phosphate + 2 GDP + PAS_chr3_0184_translocate_3  (cytoplasm)

13009. Biding of PAS_chr3_0184-SRPC-SRC to the translocator SEC61C alternative SRCPC and SRC dissociation
   2 H2O + 2 GTP + PAS_chr3_0184_translocate_2 → H+ + 2 Phosphate + 2 GDP + PAS_chr3_0184_translocate_3  (cytoplasm)

13010. PAS_chr3_0184_OG_EROG_Pmt2p_Pmt5p_Pmt1p_Pmt6p_Pmt4p_complex ER O-glycosylation
   Dolichyl phosphate D-mannose + PAS_chr3_0184 → Dolichyl phosphate + PAS_chr3_0184_OG_M1  (endoplasmic reticulum)

13011. PAS_chr3_0184_OG_M1_ERNG_NG_OSTC_complex ER N-glycosylation
   (Glc)3(GlcNAc)2(Man)9(PP-Dol)1 + PAS_chr3_0184_OG_M1 → Dolichyl phosphate + PAS_chr3_0184_OG_M1_G3M9  (endoplasmic reticulum)

13012. PAS_chr3_0184_OG_M1_ERNG_FLI_NG_Cwh41p_complex ER Glycan trimming I
   H2O + PAS_chr3_0184_OG_M1_G3M9 → D-Glucose + PAS_chr3_0184_OG_M1_G2M9  (endoplasmic reticulum)

13013. PAS_chr3_0184_OG_M1_ERNG_FLII_NG_Rot2p_complex ER Glycan trimming II
   H2O + PAS_chr3_0184_OG_M1_G2M9 → D-Glucose + PAS_chr3_0184_OG_M1_G1M9  (endoplasmic reticulum)

13014. PAS_chr3_0184_OG_M1_ERNG_FLIII_NG_Rot2p_complex ER Glycan trimming III
   H2O + PAS_chr3_0184_OG_M1_G1M9 → D-Glucose + PAS_chr3_0184_OG_M1_M9  (endoplasmic reticulum)

13015. PAS_chr3_0184_OG_M1_ERNG_FLIV_NG_Mns1p_complex ER demanosylation I
   H2O + PAS_chr3_0184_OG_M1_M9 → D-Mannose + PAS_chr3_0184_OG_M1_M8  (endoplasmic reticulum)

13016. PAS_chr3_0184_OG_M1_M8_COPII_TransM_ERGL1B_sec_Sec12p_Sar1p_Sec23p_Sec24p_Bet1p_Bos1p_complex Pre budding complex forming for soluble proteins
   H2O + GTP + PAS_chr3_0184_OG_M1_M8 → Phosphate + H+ + GDP + PAS_chr3_0184_OG_M1_M8_COP_coated  (endoplasmic reticulum)

13017. PAS_chr3_0184_OG_M1_M8_COPII_TransM_ERGL1B_sec_Sec12p_Sar1p_Shl23p_Lst1p_Bet1p_Bos1p_complex Pre budding complex forming for soluble proteins
   H2O + GTP + PAS_chr3_0184_OG_M1_M8 → Phosphate + H+ + GDP + PAS_chr3_0184_OG_M1_M8_COP_coated  (endoplasmic reticulum)

13018. PAS chr3 0184 OG M1 M9 ERAD misfold sec Kar2p complex
   12 ATP + 12 H2O + PAS_chr3_0184_OG_M1_M9 → 12 ADP + 12 Phosphate + 12 H+ + PAS_chr3_0184_OG_M1_M9_misf  (endoplasmic reticulum)

13019. PAS chr3 0184 OG M1 M9 ERAD2B
   PAS_chr3_0184_OG_M1_M9_misf → PAS_chr3_0184_OG_M1_M9_misf_G1  (endoplasmic reticulum)

13020. PAS_chr3_0184_OG_M1_M9_ER demanosylation_s_ERAD3A_sec_Mns1p_complex
   H2O + PAS_chr3_0184_OG_M1_M9_misf_G1 → D-Mannose + PAS_chr3_0184_OG_M1_M9_misf_G2  (endoplasmic reticulum)

13021. PAS_chr3_0184_OG_M1_M9_ERNG_FL_NG_Htm1p_Pdi1P complex ER demanosylation
   H2O + PAS_chr3_0184_OG_M1_M9_misf_G2 → D-Mannose + PAS_chr3_0184_OG_M1_M9_misf_G3  (endoplasmic reticulum)

13022. PAS chr3 0184 OG M1 M9 GPImisfoldII
   PAS_chr3_0184_OG_M1_M9_misf_G3 → PAS_chr3_0184_OG_M1_M9_misf_G4  (endoplasmic reticulum)

13023. PAS_chr3_0184_OG_M1_M9_Survaliancecplx formation of misfoled protein_Yos9p_Hrd3p_Hrd1p_Usa1p_Der1p
   PAS_chr3_0184_OG_M1_M9_misf_G4 → PAS_chr3_0184_OG_M1_M9_misf_G5  (endoplasmic reticulum)

13024. PAS chr3 0184 OG M1 M9 cycle accumulation
   PAS_chr3_0184_OG_M1_M9_misf → PAS_chr3_0184_OG_M1_M9_misf2  (endoplasmic reticulum)

13025. PAS chr3 0184 OG M1 M9 cycle accumulation sec acc kar2p complex
   120 ATP + 120 H2O + PAS_chr3_0184_OG_M1_M9_misf2 → 120 ADP + 120 Phosphate + 120 H+ + PAS_chr3_0184_OG_M1_M9_misfolding_acc  (endoplasmic reticulum)

13026. PAS_chr3_0188 folding into c
   PAS_chr3_0188_peptide → PAS_chr3_0188_folding  (cytoplasm)

13027. PAS_chr3_0188 Misfolding
   PAS_chr3_0188_folding → PAS_chr3_0188_misfolding  (cytoplasm)

13028. PAS_chr3_0188 Misfolding
   PAS_chr3_0188_misfolding → PAS_chr3_0188_subunit  (cytoplasm)

13029. r_PAS_chr3_0188_subunit_degradation
   728 H2O + 728 ATP + PAS_chr3_0188_subunit → 728 H+ + 728 Phosphate + 22 L-Glutamine + 34 L-Glutamate + 728 ADP + 11 L-Methionine + 40 L-Serine + 45 L-Alanine + 30 L-Aspartate + 42 Glycine + 25 L-Asparagine + 18 L-Arginine + 6 L-Tryptophan + 28 L-Phenylalanine + 35 L-Lysine + 12 L-Tyrosine + 32 L-Threonine + 3 L-Cysteine + 53 L-Leucine + 12 L-Histidine + 46 L-Valine + 24 L-Proline + 43 L-Isoleucine  (cytoplasm)

13030. PAS_chr3_0198_Post_translation_PSTA_sec_RAC_complex
   PAS_chr3_0198_peptide → PAS_chr3_0198_translocate_1  (cytoplasm)

13031. PAS_chr3_0198_Post_translation_PSTA_sec_Ssa1_Ydj1_Snl1_complex
   H2O + ATP + PAS_chr3_0198_translocate_1 → H+ + Phosphate + ADP + PAS_chr3_0198_translocate_2  (cytoplasm)

13032. PAS_chr3_0198_Post_translation_PSTA_sec_SEC61SEC63C_complex
   PAS_chr3_0198_translocate_2 → PAS_chr3_0198_translocate_3  (cytoplasm)

13033. PAS_chr3_0199 folding into c
   PAS_chr3_0199_peptide → PAS_chr3_0199_folding  (cytoplasm)

13034. PAS_chr3_0199 Misfolding
   PAS_chr3_0199_folding → PAS_chr3_0199_misfolding  (cytoplasm)

13035. PAS_chr3_0199 Misfolding
   PAS_chr3_0199_misfolding → PAS_chr3_0199_subunit  (cytoplasm)

13036. r_PAS_chr3_0199_subunit_degradation
   687 H2O + 687 ATP + PAS_chr3_0199_subunit → 687 H+ + 687 Phosphate + 20 L-Glutamine + 30 L-Glutamate + 687 ADP + 10 L-Methionine + 45 L-Serine + 28 L-Alanine + 35 L-Aspartate + 26 Glycine + 29 L-Asparagine + 25 L-Arginine + 6 L-Tryptophan + 23 L-Phenylalanine + 36 L-Lysine + 27 L-Tyrosine + 34 L-Threonine + 7 L-Cysteine + 52 L-Leucine + 11 L-Histidine + 27 L-Valine + 20 L-Proline + 39 L-Isoleucine  (cytoplasm)

13037. PAS_chr3_0215_Post_translation_PSTA_sec_RAC_complex
   PAS_chr3_0215_peptide → PAS_chr3_0215_translocate_1  (cytoplasm)

13038. PAS_chr3_0215_Post_translation_PSTA_sec_Ssa1_Ydj1_Snl1_complex
   H2O + ATP + PAS_chr3_0215_translocate_1 → H+ + Phosphate + ADP + PAS_chr3_0215_translocate_2  (cytoplasm)

13039. PAS_chr3_0215_Post_translation_PSTA_sec_SEC61SEC63C_complex
   PAS_chr3_0215_translocate_2 → PAS_chr3_0215_translocate_3  (cytoplasm)

13040. PAS_chr3_0216 folding into c
   PAS_chr3_0216_peptide → PAS_chr3_0216_folding  (cytoplasm)

13041. PAS_chr3_0216 Misfolding
   PAS_chr3_0216_folding → PAS_chr3_0216_misfolding  (cytoplasm)

13042. PAS_chr3_0216 Misfolding
   PAS_chr3_0216_misfolding → PAS_chr3_0216_subunit  (cytoplasm)

13043. r_PAS_chr3_0216_subunit_degradation
   539 H2O + 539 ATP + PAS_chr3_0216_subunit → 539 H+ + 539 Phosphate + 11 L-Glutamine + 39 L-Glutamate + 539 ADP + 6 L-Methionine + 16 L-Serine + 34 L-Alanine + 22 L-Aspartate + 31 Glycine + 17 L-Asparagine + 21 L-Arginine + 4 L-Tryptophan + 22 L-Phenylalanine + 28 L-Lysine + 16 L-Tyrosine + 28 L-Threonine + 5 L-Cysteine + 33 L-Leucine + 5 L-Histidine + 34 L-Valine + 20 L-Proline + 24 L-Isoleucine  (cytoplasm)

13044. PAS_chr3_0218_Post_translation_PSTA_sec_RAC_complex
   PAS_chr3_0218_peptide → PAS_chr3_0218_translocate_1  (cytoplasm)

13045. PAS_chr3_0218_Post_translation_PSTA_sec_Ssa1_Ydj1_Snl1_complex
   H2O + ATP + PAS_chr3_0218_translocate_1 → H+ + Phosphate + ADP + PAS_chr3_0218_translocate_2  (cytoplasm)

13046. PAS_chr3_0218_Post_translation_PSTA_sec_SEC61SEC63C_complex
   PAS_chr3_0218_translocate_2 → PAS_chr3_0218_translocate_3  (cytoplasm)

13047. PAS_chr3_0222_Post_translation_PSTA_sec_RAC_complex
   PAS_chr3_0222_peptide → PAS_chr3_0222_translocate_1  (cytoplasm)

13048. PAS_chr3_0222_Post_translation_PSTA_sec_Ssa1_Ydj1_Snl1_complex
   H2O + ATP + PAS_chr3_0222_translocate_1 → H+ + Phosphate + ADP + PAS_chr3_0222_translocate_2  (cytoplasm)

13049. PAS_chr3_0222_Post_translation_PSTA_sec_SEC61SEC63C_complex
   PAS_chr3_0222_translocate_2 → PAS_chr3_0222_translocate_3  (cytoplasm)

13050. PAS_chr3_0222_OG_EROG_Pmt2p_Pmt5p_Pmt1p_Pmt6p_Pmt4p_complex ER O-glycosylation
   Dolichyl phosphate D-mannose + PAS_chr3_0222 → Dolichyl phosphate + PAS_chr3_0222_OG_M1  (endoplasmic reticulum)

13051. PAS chr3 0222 OG M1 ERAD misfold sec Kar2p complex
   6 ATP + 6 H2O + PAS_chr3_0222_OG_M1 → 6 ADP + 6 Phosphate + 6 H+ + PAS_chr3_0222_OG_M1_misf  (endoplasmic reticulum)

13052. PAS chr3 0222 OG M1 ERAD2B
   PAS_chr3_0222_OG_M1_misf → PAS_chr3_0222_OG_M1_misf_G1  (endoplasmic reticulum)

13053. PAS_chr3_0222_OG_M1_ER no real function3
   PAS_chr3_0222_OG_M1_misf_G1 → PAS_chr3_0222_OG_M1_misf_G2  (endoplasmic reticulum)

13054. PAS_chr3_0222_OG_M1_ER no real function4
   PAS_chr3_0222_OG_M1_misf_G2 → PAS_chr3_0222_OG_M1_misf_G3  (endoplasmic reticulum)

13055. PAS chr3 0222 OG M1 GPImisfoldII
   PAS_chr3_0222_OG_M1_misf_G3 → PAS_chr3_0222_OG_M1_misf_G4  (endoplasmic reticulum)

13056. PAS chr3 0222 OG M1 sec Ubc6p Ubc7p Hrd1p Hrd3p Der1p complex
   PAS_chr3_0222_OG_M1_misf_G4 → PAS_chr3_0222_OG_M1_misf_G5  (endoplasmic reticulum)

13057. PAS chr3 0222 OG M1 ERADM2 sec Ubc6p Ubc7p Doa10p complex
   PAS_chr3_0222_OG_M1_misf_G4 → PAS_chr3_0222_OG_M1_misf_G5  (endoplasmic reticulum)

13058. PAS chr3 0222 OG M1 cycle accumulation
   PAS_chr3_0222_OG_M1_misf → PAS_chr3_0222_OG_M1_misf2  (endoplasmic reticulum)

13059. PAS chr3 0222 OG M1 cycle accumulation sec acc kar2p complex
   60 ATP + 60 H2O + PAS_chr3_0222_OG_M1_misf2 → 60 ADP + 60 Phosphate + 60 H+ + PAS_chr3_0222_OG_M1_misfolding_acc  (endoplasmic reticulum)

13060. PAS_chr3_0222_OG_M1_COPII_TransM_ERGL1B_sec_Sec12p_Sar1p_Sec23p_Sec24p_Bet1p_Bos1p_complex Pre budding complex forming for soluble proteins
   H2O + GTP + PAS_chr3_0222_OG_M1 → Phosphate + H+ + GDP + PAS_chr3_0222_OG_M1_COP_coated  (endoplasmic reticulum)

13061. PAS_chr3_0222_OG_M1_COPII_TransM_ERGL1B_sec_Sec12p_Sar1p_Shl23p_Lst1p_Bet1p_Bos1p_complex Pre budding complex forming for soluble proteins
   H2O + GTP + PAS_chr3_0222_OG_M1 → Phosphate + H+ + GDP + PAS_chr3_0222_OG_M1_COP_coated  (endoplasmic reticulum)

13062. PAS_chr3_0230 folding into c
   PAS_chr3_0230_peptide → PAS_chr3_0230_folding  (cytoplasm)

13063. PAS_chr3_0230 Misfolding
   PAS_chr3_0230_folding → PAS_chr3_0230_misfolding  (cytoplasm)

13064. PAS_chr3_0230 Misfolding
   PAS_chr3_0230_misfolding → PAS_chr3_0230_subunit  (cytoplasm)

13065. r_PAS_chr3_0230_subunit_degradation
   854 H2O + 854 ATP + PAS_chr3_0230_subunit → 854 H+ + 854 Phosphate + 20 L-Glutamine + 52 L-Glutamate + 854 ADP + 9 L-Methionine + 45 L-Serine + 63 L-Alanine + 48 L-Aspartate + 62 Glycine + 30 L-Asparagine + 28 L-Arginine + L-Tryptophan + 31 L-Phenylalanine + 52 L-Lysine + 11 L-Tyrosine + 42 L-Threonine + 3 L-Cysteine + 45 L-Leucine + 7 L-Histidine + 38 L-Valine + 28 L-Proline + 43 L-Isoleucine  (cytoplasm)

13066. PAS_chr3_0236_Post_translation_PSTA_sec_RAC_complex
   PAS_chr3_0236_peptide → PAS_chr3_0236_translocate_1  (cytoplasm)

13067. PAS_chr3_0236_Post_translation_PSTA_sec_Ssa1_Ydj1_Snl1_complex
   H2O + ATP + PAS_chr3_0236_translocate_1 → H+ + Phosphate + ADP + PAS_chr3_0236_translocate_2  (cytoplasm)

13068. PAS_chr3_0236_Post_translation_PSTA_sec_SEC61SEC63C_complex
   PAS_chr3_0236_translocate_2 → PAS_chr3_0236_translocate_3  (cytoplasm)

13069. PAS_chr3_0252_Post_translation_PSTA_sec_RAC_complex
   PAS_chr3_0252_peptide → PAS_chr3_0252_translocate_1  (cytoplasm)

13070. PAS_chr3_0252_Post_translation_PSTA_sec_Ssa1_Ydj1_Snl1_complex
   H2O + ATP + PAS_chr3_0252_translocate_1 → H+ + Phosphate + ADP + PAS_chr3_0252_translocate_2  (cytoplasm)

13071. PAS_chr3_0252_Post_translation_PSTA_sec_SEC61SEC63C_complex
   PAS_chr3_0252_translocate_2 → PAS_chr3_0252_translocate_3  (cytoplasm)

13072. PAS_chr3_0252_ERNG_NG_OSTC_complex ER N-glycosylation
   (Glc)3(GlcNAc)2(Man)9(PP-Dol)1 + PAS_chr3_0252 → Dolichyl phosphate + PAS_chr3_0252_G3M9  (endoplasmic reticulum)

13073. PAS_chr3_0252_ERNG_FLI_NG_Cwh41p_complex ER Glycan trimming I
   H2O + PAS_chr3_0252_G3M9 → D-Glucose + PAS_chr3_0252_G2M9  (endoplasmic reticulum)

13074. PAS_chr3_0252_ERNG_FLII_NG_Rot2p_complex ER Glycan trimming II
   H2O + PAS_chr3_0252_G2M9 → D-Glucose + PAS_chr3_0252_G1M9  (endoplasmic reticulum)

13075. PAS_chr3_0252_ERNG_FLIII_NG_Rot2p_complex ER Glycan trimming III
   H2O + PAS_chr3_0252_G1M9 → D-Glucose + PAS_chr3_0252_M9  (endoplasmic reticulum)

13076. PAS_chr3_0252_ERNG_FLIV_NG_Mns1p_complex ER demanosylation I
   H2O + PAS_chr3_0252_M9 → D-Mannose + PAS_chr3_0252_M8  (endoplasmic reticulum)

13077. PAS_chr3_0252_M8_COPII_TransM_ERGL1B_sec_Sec12p_Sar1p_Sec23p_Sec24p_Bet1p_Bos1p_complex Pre budding complex forming for soluble proteins
   H2O + GTP + PAS_chr3_0252_M8 → Phosphate + H+ + GDP + PAS_chr3_0252_M8_COP_coated  (endoplasmic reticulum)

13078. PAS_chr3_0252_M8_COPII_TransM_ERGL1B_sec_Sec12p_Sar1p_Shl23p_Lst1p_Bet1p_Bos1p_complex Pre budding complex forming for soluble proteins
   H2O + GTP + PAS_chr3_0252_M8 → Phosphate + H+ + GDP + PAS_chr3_0252_M8_COP_coated  (endoplasmic reticulum)

13079. PAS chr3 0252 M9 ERAD misfold sec Kar2p complex
   11 ATP + 11 H2O + PAS_chr3_0252_M9 → 11 ADP + 11 Phosphate + 11 H+ + PAS_chr3_0252_M9_misf  (endoplasmic reticulum)

13080. PAS chr3 0252 M9 ERAD2B
   PAS_chr3_0252_M9_misf → PAS_chr3_0252_M9_misf_G1  (endoplasmic reticulum)

13081. PAS_chr3_0252_M9_ER demanosylation_s_ERAD3A_sec_Mns1p_complex
   H2O + PAS_chr3_0252_M9_misf_G1 → D-Mannose + PAS_chr3_0252_M9_misf_G2  (endoplasmic reticulum)

13082. PAS_chr3_0252_M9_ERNG_FL_NG_Htm1p_Pdi1P complex ER demanosylation
   H2O + PAS_chr3_0252_M9_misf_G2 → D-Mannose + PAS_chr3_0252_M9_misf_G3  (endoplasmic reticulum)

13083. PAS chr3 0252 M9 GPImisfoldII
   PAS_chr3_0252_M9_misf_G3 → PAS_chr3_0252_M9_misf_G4  (endoplasmic reticulum)

13084. PAS chr3 0252 M9 sec Ubc6p Ubc7p Hrd1p Hrd3p Der1p complex
   PAS_chr3_0252_M9_misf_G4 → PAS_chr3_0252_M9_misf_G5  (endoplasmic reticulum)

13085. PAS chr3 0252 M9 ERADM2 sec Ubc6p Ubc7p Doa10p complex
   PAS_chr3_0252_M9_misf_G4 → PAS_chr3_0252_M9_misf_G5  (endoplasmic reticulum)

13086. PAS chr3 0252 M9 cycle accumulation
   PAS_chr3_0252_M9_misf → PAS_chr3_0252_M9_misf2  (endoplasmic reticulum)

13087. PAS chr3 0252 M9 cycle accumulation sec acc kar2p complex
   110 ATP + 110 H2O + PAS_chr3_0252_M9_misf2 → 110 ADP + 110 Phosphate + 110 H+ + PAS_chr3_0252_M9_misfolding_acc  (endoplasmic reticulum)

13088. PAS_chr3_0253 folding into c
   PAS_chr3_0253_peptide → PAS_chr3_0253_folding  (cytoplasm)

13089. PAS_chr3_0253 Misfolding
   PAS_chr3_0253_folding → PAS_chr3_0253_misfolding  (cytoplasm)

13090. PAS_chr3_0253 Misfolding
   PAS_chr3_0253_misfolding → PAS_chr3_0253_subunit  (cytoplasm)

13091. r_PAS_chr3_0253_subunit_degradation
   679 H2O + 679 ATP + PAS_chr3_0253_subunit → 679 H+ + 679 Phosphate + 17 L-Glutamine + 33 L-Glutamate + 679 ADP + 11 L-Methionine + 35 L-Serine + 35 L-Alanine + 33 L-Aspartate + 36 Glycine + 28 L-Asparagine + 23 L-Arginine + 5 L-Tryptophan + 24 L-Phenylalanine + 33 L-Lysine + 15 L-Tyrosine + 27 L-Threonine + 5 L-Cysteine + 46 L-Leucine + 16 L-Histidine + 36 L-Valine + 33 L-Proline + 33 L-Isoleucine  (cytoplasm)

13092. PAS_chr3_0257 folding into c
   PAS_chr3_0257_peptide → PAS_chr3_0257_folding  (cytoplasm)

13093. PAS_chr3_0257 Misfolding
   PAS_chr3_0257_folding → PAS_chr3_0257_misfolding  (cytoplasm)

13094. PAS_chr3_0257 Misfolding
   PAS_chr3_0257_misfolding → PAS_chr3_0257_subunit  (cytoplasm)

13095. r_PAS_chr3_0257_subunit_degradation
   326 H2O + 326 ATP + PAS_chr3_0257_subunit → 326 H+ + 326 Phosphate + 14 L-Glutamine + 19 L-Glutamate + 326 ADP + 9 L-Methionine + 12 L-Serine + 17 L-Alanine + 17 L-Aspartate + 17 Glycine + 7 L-Asparagine + 13 L-Arginine + 2 L-Tryptophan + 4 L-Phenylalanine + 23 L-Lysine + 5 L-Tyrosine + 10 L-Threonine + 4 L-Cysteine + 25 L-Leucine + 5 L-Histidine + 16 L-Valine + 17 L-Proline + 16 L-Isoleucine  (cytoplasm)

13096. PAS_chr3_0262 folding into c
   PAS_chr3_0262_peptide → PAS_chr3_0262_folding  (cytoplasm)

13097. PAS_chr3_0262 Misfolding
   PAS_chr3_0262_folding → PAS_chr3_0262_misfolding  (cytoplasm)

13098. PAS_chr3_0262 Misfolding
   PAS_chr3_0262_misfolding → PAS_chr3_0262_subunit  (cytoplasm)

13099. r_PAS_chr3_0262_subunit_degradation
   262 H2O + 262 ATP + PAS_chr3_0262_subunit → 262 H+ + 262 Phosphate + 5 L-Glutamine + 14 L-Glutamate + 262 ADP + 6 L-Methionine + 11 L-Serine + 10 L-Alanine + 13 L-Aspartate + 13 Glycine + 10 L-Asparagine + 13 L-Arginine + 4 L-Tryptophan + 7 L-Phenylalanine + 12 L-Lysine + 6 L-Tyrosine + 11 L-Threonine + 3 L-Cysteine + 23 L-Leucine + 4 L-Histidine + 15 L-Valine + 10 L-Proline + 13 L-Isoleucine  (cytoplasm)